Pathway: Sulfur cycle - Bradymonas sediminis
KEGG pathway bsed01320
Organism: Bradymonas sediminis (Prokaryotes > Bacteria > Deltaproteobacteria > Bradymonas)
The steps and any description are KEGG's general ones. This genome's genes are matched to them by orthology.
Only part of this genome's gene assignments is listed here.
Class: Pathway map

[Reactions]
  Hydrogen sulfide => L-Cysteine. O-Acetyl-L-serine + Hydrogen sulfide <=> L-Cysteine + Acetate (R00897, EC 2.5.1.47). Catalysed by cysteine synthase: cysK (DN745_03935), DN745_06240, DN745_17575.

[Modules complete in this genome]
  Cysteine biosynthesis, serine => cysteine (M00021)
